Pathway: Sulfur cycle - Candidatus Steffania adelgidicola
KEGG pathway sade01320
Organism: Candidatus Steffania adelgidicola (Prokaryotes > Bacteria > other Gammaproteobacteria > Steffania)
Derived from the reference map by orthology, which does not show that the pathway is active here.
Only part of this genome's gene assignments is listed here.
Class: Pathway map

Sulfur is one of the six most common chemical elements CHNOPS that constitute living organisms. This map shows a biogeochemical cycle of sulfur compounds and how different microorganisms are responsible for chemical transformations under different environments including atmospheric, hydrospheric and lithospheric environments. Details of chemical reactions and responsible enzymes are shown in map00920 for Sulfur metabolism. Here chemical transformations are represented by KEGG modules, including sulfur reduction from elemental sulfur to hydrogen sulfide by sulfur-reducing bacteria and archaea, sulfide oxidation from hydrogen sulfide to elemental sulfur by sulfur-oxidizing phototrophs, sulfur oxidataion from thiosulfate to sulfate by sulfur-oxidizing chemotrophs, dissimilatory sulfate reduction by sulfate-reducing bacteria and archaea, and assimilatory sulfate reduction by both prokaryotes and eukaryotes excluding animals.

Reactions:
* Hydrogen sulfide => L-Cysteine. O-Acetyl-L-serine + Hydrogen sulfide <=> L-Cysteine + Acetate (R00897, EC 2.5.1.47). Catalysed by cysteine synthase: cysK (GFK82_00410).
